iCHO3K_cho_generic (LewisLabUCSD/iCHO3K): PHENYLALANINE METABOLISM
Organism: an organism or community that the file does not name
42 reactions and 52 genes.

- h2o + o2 + metanephrine => hydrogen peroxide + 3-methoxy-4-hydroxyphenylglycolaldehyde + methylamine in the cytosol. L-Metanephrine:Oxygen Oxidoreductase (Deaminating) (Flavin-Containing), encoded by 100759648 or 100760815.
- s-adenosyl-l-methionine + 3,4-dihydroxymandelate <=> H+ + s-adenosyl-l-homocysteine + 3-methoxy-4-hydroxymandelate in the cytosol. Catechol O-Methyltransferase, encoded by 100770626 or 100751123.
- s-adenosyl-l-methionine + 3,4-dihydroxyphenylethyleneglycol => H+ + s-adenosyl-l-homocysteine + 3-methoxy-4-hydroxyphenylethyleneglycol in the cytosol. S-Adenosyl-L-Methionine:Catechol O-Methyltransferase, encoded by 100770626 or 100751123.
- H+ [cytosol] + 2 h2o [cytosol] + H+ [endoplasmic reticulum] + 5,6-Dihydroxyindole [cytosol] <=> hydrogen peroxide [cytosol] + 2 h2o [endoplasmic reticulum] + dopamine o-quinone [cytosol]. Peroxidase, encoded by 100757792 or 100774668 or 100754867 or 100751941 or 100751071.
- 3'-phosphoadenosine 5'-phosphosulfate; (2r,3s,4r,5r)-5-(6-amino-9h-purin-9-yl)-4-hydroxy-2-({[(sulfonatooxy)phosphinato]oxy}methyl)oxolan-3-yl phosphate + 3,5-diiodo-l-thyronine => H+ + adenosine 3',5'-bismonophosphate + 3,5-diiodo-l-thyronine 4-o-sulfate in the cytosol. HMR 6844, encoded by 100764411 or 100759668 or 100753375.
- NADPH + 3,5-diiodo-l-thyronine <=> NADP+ + iodide + 3'-monoiodo-l-thyronine in the cytosol. Thyroxine 5'-Deiodinase, encoded by 100774757 or 100765192.
- 3'-phosphoadenosine 5'-phosphosulfate; (2r,3s,4r,5r)-5-(6-amino-9h-purin-9-yl)-4-hydroxy-2-({[(sulfonatooxy)phosphinato]oxy}methyl)oxolan-3-yl phosphate + 3'-monoiodo-l-thyronine => H+ + adenosine 3',5'-bismonophosphate + 3'-monoiodo-l-thyronine 4'-o-sulfate in the cytosol. HMR 6850, encoded by 100764411 or 100759668 or 100753375.
- NADP+ + 3,3-diiodo-l-thyronine + iodide <=> NADPH + triiodothyronine in the cytosol. Thyroxine 5'-Deiodinase, encoded by 100753739 or 100774757 or 100765192.
- NADP+ + iodide + 3,5-diiodo-l-thyronine <=> NADPH + triiodothyronine in the cytosol. Thyroxine 5'-Deiodinase, encoded by 100774757 or 100765192.
- NADP+ + iodide + triiodothyronine <=> NADPH + l-thyroxine in the cytosol. L-Thyroxine Iodohydrolase (Reducing), encoded by 100753739 or 100774757 or 100765192.
- NADP+ + 3,3-diiodo-l-thyronine + iodide <=> NADPH + reverse-triiodthyronine in the cytosol. Thyroxine 5'-Deiodinase, encoded by 100774757 or 100765192.
- 3'-phosphoadenosine 5'-phosphosulfate; (2r,3s,4r,5r)-5-(6-amino-9h-purin-9-yl)-4-hydroxy-2-({[(sulfonatooxy)phosphinato]oxy}methyl)oxolan-3-yl phosphate + reverse-triiodthyronine => H+ + adenosine 3',5'-bismonophosphate + triiodothyronine sulfate in the cytosol. HMR 6838, encoded by 100764411 or 100759668 or 100753375.
- h2o + triiodothyronine sulfate => H+ + sulfate + reverse-triiodthyronine in the cytosol. Steryl-Sulfatase - Reverse-triiodthyronine, encoded by 113838854.
- NADPH + 3',5'-diiodo-l-thyronine <=> NADP+ + iodide + 3-monoiodo-l-thyronine in the endoplasmic reticulum. Thyroxine 5'-Deiodinase, encoded by 100774757 or 100765192.
- NADP+ + 3,3'-diiodo-l-thyronine + iodide <=> NADPH + triiodothyronine in the endoplasmic reticulum. Thyroxine 5'-Deiodinase, encoded by 100753739 or 100774757 or 100765192.
- NADP+ + iodide + 3',5'-diiodo-l-thyronine <=> NADPH + triiodothyronine in the endoplasmic reticulum. Thyroxine 5'-Deiodinase, encoded by 100774757 or 100765192.
- NADP+ + iodide + triiodothyronine <=> NADPH + l-thyroxine in the endoplasmic reticulum. Thyroxine 5'-Deiodinase, encoded by 100774757 or 100765192.
- NADP+ + 3,3'-diiodo-l-thyronine + iodide <=> NADPH + reverse-triiodthyronine in the endoplasmic reticulum. Thyroxine 5'-Deiodinase, encoded by 100774757 or 100765192.
- glycine + phenylacetyl-coa <=> CoA + H+ + phenylacetylglycine in the mitochondrion. Glycine-N-Acetyltransferase (EC 2.3.1.13, 2.3.1.192), encoded by 100774725.
- 2-oxoglutarate + l-phenylalanine <=> l-glutamate(1-) + phenylpyruvate in the mitochondrion. phenylalanine transaminase (m) (EC 2.6.1.1, 2.6.1.5, 2.6.1.57), encoded by 100754678 or 100762838.
- h2o + apelin-13 <=> l-phenylalanine + apelin (1-12) in the cytosol. RE0938, encoded by 100772552.
- o2 + l-phenylalanine => h2o + co2 + 2-phenylacetamide in the cytosol. L-Phenylalanine:Oxygen Oxidoreductase (Decarboxylating), no gene assigned.
- h2o + 2-phenylacetamide => ammonium + phenylacetic acid in the cytosol. 2-Phenylacetamide Amidohydrolase, encoded by 100771171.
- h2o + NAD+ + phenylacetaldehyde <=> 2 H+ + NADH + phenylacetic acid in the cytosol. Phenylacetaldehyde:NAD+ oxidoreductase Phenylalanine metabolism / Styrene degradation EC:1.2.1.5 EC:1.2.1.39, encoded by 100768227 or 100755596 or 100761706 or 100768654 or 100757658 or 100757371 or 100768367 or 100756509 or 100758951 or 100763332 or 100772304 or 100756470 or 100751303.
- atp c10h12n5o13p3 + CoA + phenylacetic acid => amp c10h12n5o7p + diphosphate + phenylacetyl-coa in the cytosol. phenylacetate-CoA ligase (EC 6.2.1.30), no gene assigned.
- glycine + phenylacetyl-coa => H+ + CoA + phenylacetylglycine in the cytosol. Glycine N-Acyltransferase, encoded by 100774725.
- l-glutamine + phenylacetyl-coa => CoA + alpha-n-phenylacetyl-l-glutamine in the cytosol. Phenylacetyl-CoA:L-glutamine alpha-N-phenylacetyltransferase (EC 2.3.1.14), encoded by 100774725.
- h2o + o2 + l-phenylalanine => ammonium + hydrogen peroxide + phenylpyruvate in the cytosol. L-Phenylalanine oxidase (EC 1.4.3.2), encoded by 100753207 or 100773063.
- phenylpyruvate => 2-hydroxy-3-phenylpropenoate in the cytosol. Phenylpyruvate Keto-Enol-Isomerase, encoded by 100766328.
- 2-oxoglutarate + l-phenylalanine <=> l-glutamate(1-) + phenylpyruvate in the cytosol. phenylalanine transaminase (EC 2.6.1.1, 2.6.1.5, 2.6.1.57), encoded by 100762297 or 100750547.
- o2 + phenylpyruvate => co2 + 2-hydroxyphenylacetate in the cytosol. Phenylpyruvate:oxygen oxidoreductase (hydroxylating,decarboxylating) (EC 1.13.11.27), encoded by 100768220 or 100752686.
- o2 + l-phenylalanine + tetrahydrobiopterin => l-tyrosine + tetrahydrobiopterin-4a-carbinolamine in the cytosol. L-Phenylalanine,tetrahydrobiopterin:oxygen oxidoreductase (4-hydroxylating), encoded by 100774376.
- o2 + l-tyrosine + tetrahydrobiopterin => h2o + 3,4-dihydroxy-l-phenylalanine; L-Dopa + 6,7-dihydrobiopterin in the cytosol. L-Tyrosine, Tetrahydrobiopterin:Oxygen Oxidoreductase (3-Hydroxylating), encoded by 100760127.
- hydrogen peroxide + l-tyrosine => h2o + 3,4-dihydroxy-l-phenylalanine; L-Dopa in the cytosol. L-Tyrosine:Oxygen Oxidoreductase, encoded by 100752294.
- o2 + l-tyrosine => h2o + l-dopaquinone in the cytosol. L-Tyrosine, L-Dopa:Oxygen Oxidoreductase, encoded by 100752294.
- H+ + l-phenylalanine => co2 + phenethylamine in the cytosol. L-Phenylalanine carboxy-lyase (EC 4.1.1.28, 4.1.1.53), encoded by 100761742.
- h2o + o2 + phenethylamine => ammonium + hydrogen peroxide + phenylacetaldehyde in the cytosol. Phenethylamine oxidase (EC 1.4.3.21, 1.4.3.22, 1.4.3.4), encoded by 100762635 or 100760815 or 100763954 or 100759648 or 100762635 or 100771382 or 100762926.
- h2o + NADP+ + phenylacetaldehyde => 2 H+ + NADPH + phenylacetic acid in the cytosol. aldehyde dehydrogenase (phenylacetaldehyde, NADP) (EC 1.2.1.19, 1.2.1.5), encoded by 100768227 or 100755596 or 100757658 or 100757371 or 100763332 or 100756470.
- 2 h2o + kinetensin; ile-ala-arg-arg-his-pro-tyr-phe-leu <=> l-leucine + l-phenylalanine + kinetensin 1-7 in the cytosol. RE2269, no gene assigned.
- h2o + apelin-13 <=> l-phenylalanine + apelin (1-12) in the extracellular space. RE0938, encoded by 100772552.
- 2 h2o + kinetensin; ile-ala-arg-arg-his-pro-tyr-phe-leu <=> l-leucine + l-phenylalanine + kinetensin 1-7 in the extracellular space. RE2269, encoded by 100767563 or 100751382.
- 3'-phosphoadenosine 5'-phosphosulfate; (2r,3s,4r,5r)-5-(6-amino-9h-purin-9-yl)-4-hydroxy-2-({[(sulfonatooxy)phosphinato]oxy}methyl)oxolan-3-yl phosphate + 3,3-diiodo-l-thyronine => H+ + adenosine 3',5'-bismonophosphate + 3,3-diiodo-l-thyronine-4-o-sulfate in the cytosol. Sulfotransferase, encoded by 100773186.